Lipoic acid metabolism - Caloramator sp. Dgby_cultured_2
KEGG pathway cald00785
Organism: Caloramator sp. Dgby_cultured_2 (Prokaryotes > Bacteria > Clostridia > Caloramator)
Genes are placed on KEGG's reference pathway by orthology. The organism may not use every step.
Class: Metabolism > Metabolism of cofactors and vitamins

Reactions
- Enzyme N6-(dihydrolipoyl)lysine <=> Enzyme N6-(lipoyl)lysine. Enzyme N6-(dihydrolipoyl)lysine + NAD+ <=> Enzyme N6-(lipoyl)lysine + NADH + H+ (R07618, EC 1.8.1.4). Catalysed by dihydrolipoyl dehydrogenase: PWK10_01590, lpdA (PWK10_09270).
- Dihydrolipoylprotein <=> Lipoylprotein. Dihydrolipoylprotein + NAD+ <=> Lipoylprotein + NADH + H+ (R03815, EC 1.8.1.4). Catalysed by dihydrolipoyl dehydrogenase: PWK10_01590, lpdA.

Other genes on the map
- gcvH (PWK10_01605): glycine cleavage system protein GcvH [K02437]
